Methylobacillus flagellatus KT (ModelSEED/ProjectNotebooks): Transport
Organism: Methylobacillus flagellatus KT
83 reactions and 92 genes.
The model file names no subsystems; reactions are grouped by the subsystem or pathway that their identifiers have in BiGG, VMH, KEGG or MetaCyc, so a group may be only a fragment of its pathway.

reaction | equation | compartment | EC | gene rule | PMID
rxn05166: Cobalt-ABC transport | ATP [cytosol] + Co2+ [extracellular space] + H2O [cytosol] → ADP [cytosol] + Co2+ [cytosol] + Phosphate [cytosol] + H+ [cytosol] | several | - | GAP | -
rxn05168: L-Valine-ABC transport | L-Valine [extracellular space] + ATP [cytosol] + H2O [cytosol] → ADP [cytosol] + Phosphate [cytosol] + H+ [cytosol] + L-Valine [cytosol] | several | 3.6.3.22 | peg_161 and peg_162 and peg_160 and peg_159 | -
rxn05170: Maltose-ABC transport | ATP [cytosol] + H2O [cytosol] + Maltose [extracellular space] → ADP [cytosol] + Maltose [cytosol] + Phosphate [cytosol] + H+ [cytosol] | several | 3.6.3.18, 3.6.3.19, 3.A.1.1.- | peg_2375 and peg_2374 and peg_2372 and peg_2371 | -
rxn05171: Nitrate-ABC transport | Nitrate [extracellular space] + ATP [cytosol] + H2O [cytosol] → ADP [cytosol] + Phosphate [cytosol] + H+ [cytosol] + Nitrate [cytosol] | several | 3.6.3.26, 7.3.2.e | peg_1569 or peg_2591 | -
rxn10121: Nitrate reductase (Menaquinol-8) | Menaquinol 8 [cytosol] + 2 H+ [cytosol] + Nitrate [cytosol] ⇌ Menaquinone 8 [cytosol] + 2 H+ [extracellular space] + Nitrite [cytosol] + H2O [cytosol] | several | - | peg_317 and peg_318 | -
rxn10120: Nitrate reductase (Ubiquinol-8) | Ubiquinol-8 [cytosol] + 2 H+ [cytosol] + Nitrate [cytosol] ⇌ 2 H+ [extracellular space] + Nitrite [cytosol] + Ubiquinone-8 [cytosol] + H2O [cytosol] | several | 1.7.99.4 | peg_552 or peg_553 or peg_317 | -
rxn05625: nitrite transport in via proton symport | H+ [extracellular space] + Nitrite [extracellular space] ⇌ Nitrite [cytosol] + H+ [cytosol] | several | - | peg_320 | -
rxn05627: nitrate transport in via proton symport | H+ [extracellular space] + Nitrate [extracellular space] ⇌ H+ [cytosol] + Nitrate [cytosol] | several | - | peg_320 | -
rxn05172: Taurine-ABC transport | Taurine [extracellular space] + ATP [cytosol] + H2O [cytosol] → ADP [cytosol] + Phosphate [cytosol] + H+ [cytosol] + Taurine [cytosol] | several | 3.6.3.36, 3.A.1.17.- | peg_1582 or peg_1592 or peg_1580 or peg_1569 or peg_2591 | -
rxn05153: Sulfate-ABC transport | ATP [cytosol] + H2O [cytosol] + Sulfate [extracellular space] → Sulfate [cytosol] + ADP [cytosol] + Phosphate [cytosol] + H+ [cytosol] | several | 3.6.3.25 | peg_613 and peg_614 and peg_612 | -
rxn05651: sulfate transport in via proton symport | H+ [extracellular space] + Sulfate [extracellular space] ⇌ Sulfate [cytosol] + H+ [cytosol] | several | 2.A.53.-.- | peg_2018 | -
rxn05161: L-Leucine-ABC transport | L-Leucine [extracellular space] + ATP [cytosol] + H2O [cytosol] → L-Leucine [cytosol] + ADP [cytosol] + Phosphate [cytosol] + H+ [cytosol] | several | 3.6.3.22 | peg_161 and peg_162 and peg_160 and peg_158 and peg_159 | -
rxn05177: Thiamin-ABC transport | ATP [cytosol] + H2O [cytosol] + Thiamin [extracellular space] → ADP [cytosol] + Thiamin [cytosol] + Phosphate [cytosol] + H+ [cytosol] | several | 7.6.2.p | GAP | -
rxn05179: L-Isoleucine-ABC transport | L-Isoleucine [extracellular space] + ATP [cytosol] + H2O [cytosol] → ADP [cytosol] + L-Isoleucine [cytosol] + Phosphate [cytosol] + H+ [cytosol] | several | 3.6.3.22 | peg_161 and peg_162 and peg_160 and peg_159 | -
rxn05175: Spermidine-ABC transport | ATP [cytosol] + H2O [cytosol] + Spermidine [extracellular space] → ADP [cytosol] + Phosphate [cytosol] + H+ [cytosol] + Spermidine [cytosol] | several | 3.6.3.31 | GAP | -
rxn05176: Thiosulfate-ABC transport | H2S2O3 [extracellular space] + ATP [cytosol] + H2O [cytosol] → ADP [cytosol] + Phosphate [cytosol] + H+ [cytosol] + H2S2O3 [cytosol] | several | 3.6.3.25, 7.3.2.d | peg_612 | -
rxn05183: D-Methionine-ABC transport | D-Methionine [extracellular space] + ATP [cytosol] + H2O [cytosol] → ADP [cytosol] + Phosphate [cytosol] + H+ [cytosol] + D-Methionine [cytosol] | several | 7.4.2.j | peg_707 or peg_2392 | -
rxn05594: Isethionate transport via ABC system | ATP [cytosol] + Isethionate [extracellular space] + H2O [cytosol] → ADP [cytosol] + Phosphate [cytosol] + H+ [cytosol] + Isethionate [cytosol] | several | - | peg_1582 and peg_1592 and peg_1580 | -
rxn05599: cysteate transport via ABC system | ATP [cytosol] + L-Cysteate [extracellular space] + H2O [cytosol] → ADP [cytosol] + L-Cysteate [cytosol] + Phosphate [cytosol] + H+ [cytosol] | several | - | peg_1582 and peg_1592 and peg_1580 | -
rxn05145: Orthophosphate-ABC transport | ATP [cytosol] + Phosphate [extracellular space] + H2O [cytosol] ⇌ ADP [cytosol] + 2 Phosphate [cytosol] + H+ [cytosol] | several | 3.6.3.27, 3.A.1.7.-, 7.3.2.1 | peg_796 and peg_798 and peg_799 | -
rxn05149: Manganese-ABC transport | ATP [cytosol] + Mn2+ [extracellular space] + H2O [cytosol] → ADP [cytosol] + Phosphate [cytosol] + H+ [cytosol] + Mn2+ [cytosol] | several | 3.6.3.35, 3.A.1.15.-, 7.2.2.c | GAP | -
rxn10113: cytochrome oxidase bo3 (ubiquinol-8: 2.5 protons) | Ubiquinol-8 [cytosol] + 2.5 H+ [cytosol] + 0.5 O2 [cytosol] → 2.5 H+ [extracellular space] + Ubiquinone-8 [cytosol] + H2O [cytosol] | several | - | peg_1316 and peg_1319 and peg_1317 | -
rxn10344: Lead (Pb+2) ABC transporter | ATP [cytosol] + Pb [cytosol] + H2O [cytosol] → ADP [cytosol] + Phosphate [cytosol] + H+ [cytosol] + Pb [extracellular space] | several | - | peg_954 or peg_2580 or peg_1109 | -
rxn10343: Mercury (Hg+2) ABC transporter | Hg2+ [cytosol] + ATP [cytosol] + H2O [cytosol] → ADP [cytosol] + Phosphate [cytosol] + H+ [cytosol] + Hg2+ [extracellular space] | several | - | peg_954 or peg_2580 or peg_1109 | -
rxn10122: NADH dehydrogenase (ubiquinone-8 & 3.5 protons) | NADH [cytosol] + Ubiquinone-8 [cytosol] + 4.5 H+ [cytosol] ⇌ NAD [cytosol] + 3.5 H+ [extracellular space] + Ubiquinol-8 [cytosol] | several | 1.6.5.3 | peg_2078 and peg_2077 and peg_2076 and peg_2075 and peg_2086 and peg_2079 and peg_2081 and peg_2080 and peg_2074 and peg_2085 and peg_2073 and peg_2084 and peg_2083 and peg_2082 | -
rxn05195: Fe3+-ABC transport | ATP [cytosol] + fe3 [extracellular space] + H2O [cytosol] → ADP [cytosol] + Phosphate [cytosol] + fe3 [cytosol] + H+ [cytosol] | several | 3.6.3.30, 7.2.2.e | UNIVERSAL | -
rxn10571: magnesium transport via ABC system | Mg [extracellular space] + ATP [cytosol] + H2O [cytosol] → Mg [cytosol] + ADP [cytosol] + Phosphate [cytosol] + H+ [cytosol] | several | 3.6.3.2, 7.2.2.m | UNIVERSAL | -
rxn05608: Maltotriose transport via ABC system | ATP [cytosol] + Amylotriose [extracellular space] + H2O [cytosol] → ADP [cytosol] + Amylotriose [cytosol] + Phosphate [cytosol] + H+ [cytosol] | several | 3.6.3.18 | peg_2375 and peg_2374 and peg_2372 and peg_2371 | -
rxn05620: MOPS transport via ABC system | MOPS [extracellular space] + ATP [cytosol] + H2O [cytosol] → ADP [cytosol] + Phosphate [cytosol] + MOPS [cytosol] + H+ [cytosol] | several | - | peg_1582 and peg_1592 and peg_1580 | -
rxn05621: methanesulfonate transport via ABC system | methanesulfonate [extracellular space] + ATP [cytosol] + H2O [cytosol] → ADP [cytosol] + Phosphate [cytosol] + H+ [cytosol] + methanesulfonate [cytosol] | several | - | peg_1582 and peg_1592 and peg_1580 | -
rxn05614: L-methionine R-oxide transport via ABC system | L-methionine R-oxide [extracellular space] + ATP [cytosol] + H2O [cytosol] → ADP [cytosol] + Phosphate [cytosol] + H+ [cytosol] + L-methionine R-oxide [cytosol] | several | - | peg_707 or peg_2392 | -
rxn05616: magnesium transport in/out via permease (no H+) | Mg [extracellular space] → Mg [cytosol] | several | 1.A.35.-.- | peg_308 | -
rxn05613: L-methionine S-oxide transport via ABC system | L-Methionine S-oxide [extracellular space] + ATP [cytosol] + H2O [cytosol] → L-Methionine S-oxide [cytosol] + ADP [cytosol] + Phosphate [cytosol] + H+ [cytosol] | several | - | peg_707 or peg_2392 | -
rxn10147: Cob(1)alamin transport via ABC system | ATP [cytosol] + Cbl [extracellular space] + H2O [cytosol] → ADP [cytosol] + Cbl [cytosol] + Phosphate [cytosol] + H+ [cytosol] | several | 3.6.3.33 | peg_113 or peg_126 or peg_533 | -
rxn10174: maltohexaose transport via ABC system | Maltohexaose [extracellular space] + ATP [cytosol] + H2O [cytosol] → ADP [cytosol] + Phosphate [cytosol] + H+ [cytosol] + Maltohexaose [cytosol] | several | - | peg_2375 and peg_2374 and peg_2372 and peg_2371 | -
rxn10163: Tetradecanoate transport via proton symport | Myristic acid [extracellular space] + H+ [extracellular space] ⇌ Myristic acid [cytosol] + H+ [cytosol] | several | - | peg_2695 | -
rxn10162: Hexadecanoate transport via proton symport | H+ [extracellular space] + Palmitate [extracellular space] ⇌ Palmitate [cytosol] + H+ [cytosol] | several | - | peg_2695 | -
rxn10161: Octadecanoate transport via proton symport | ocdca [extracellular space] + H+ [extracellular space] ⇌ ocdca [cytosol] + H+ [cytosol] | several | - | peg_2695 | -
rxn05209: Proton sodium antiport | H+ [cytosol] + Na+ [extracellular space] ⇌ Na+ [cytosol] + H+ [extracellular space] | several | - | peg_573 or peg_574 or peg_575 or peg_1158 or peg_1622 or peg_1628 or peg_1627 or peg_577 | -
rxn05206: Potassium uptake | K+ [extracellular space] ⇌ K+ [cytosol] | several | 1.A.1.-.- | peg_309 or peg_2645 or peg_1480 | -
rxn05466: Ammonia transport via diffusion | NH3 [extracellular space] ⇌ NH3 [cytosol] | several | - | peg_2542 or peg_1782 or peg_433 | -
rxn05467: CO2 transport via diffusion | CO2 [extracellular space] ⇌ CO2 [cytosol] | several | - | none (spontaneous) | -
rxn05468: O2 transport via diffusion | O2 [extracellular space] ⇌ O2 [cytosol] | several | - | none (spontaneous) | -
rxn05219: L-Methionine ABC transport | ATP [cytosol] + L-Methionine [extracellular space] + H2O [cytosol] → ADP [cytosol] + Phosphate [cytosol] + H+ [cytosol] + L-Methionine [cytosol] | several | 3.6.3.22 | peg_707 or peg_2392 | -
rxn10806: cytochrome oxidase bd (menaquinol-8: 2 protons) | Menaquinol 8 [cytosol] + 2 H+ [cytosol] + 0.5 O2 [cytosol] → Menaquinone 8 [cytosol] + 2 H+ [extracellular space] + H2O [cytosol] | several | - | peg_1316 and peg_1319 and peg_1317 | -
rxn05667: Urea transport via facilitate diffusion | Urea [extracellular space] ⇌ Urea [cytosol] | several | - | none (spontaneous) | -
rxn05656: sulfoacetate transport via ABC system | Sulfoacetate [extracellular space] + ATP [cytosol] + H2O [cytosol] → ADP [cytosol] + Sulfoacetate [cytosol] + Phosphate [cytosol] + H+ [cytosol] | several | - | peg_1582 and peg_1592 and peg_1580 | -
rxn10821: Ca ATPase | ATP [cytosol] + 2 Ca2+ [cytosol] + H2O [cytosol] ⇌ ADP [cytosol] + H+ [extracellular space] + Phosphate [cytosol] + 2 Ca2+ [extracellular space] | several | - | GAP | -
rxn10473: chlorideion transport out via diffusion | Cl- [extracellular space] ⇌ Cl- [cytosol] | several | - | UNIVERSAL | -
rxn12850: Gly-Phe ABC transporters | Gly-Phe [extracellular space] + ATP [cytosol] + H2O [cytosol] → ADP [cytosol] + Phosphate [cytosol] + Gly-Phe [cytosol] | several | 3.A.1.5.- | peg_1509 or peg_1508 or peg_1565 or peg_1873 or peg_1876 or peg_2415 or peg_1644 or peg_1643 or peg_1874 or peg_1507 or peg_2417 | -
rxn12851: Gly-Try ABC transporters | ATP [cytosol] + Gly-Tyr [extracellular space] + H2O [cytosol] → ADP [cytosol] + Phosphate [cytosol] + Gly-Tyr [cytosol] | several | 3.A.1.5.- | peg_1509 or peg_1508 or peg_1565 or peg_1873 or peg_1876 or peg_2415 or peg_1644 or peg_1643 or peg_1874 or peg_1507 or peg_2417 | -
rxn12848: Gly-Cys ABC transporters | Gly-Cys [extracellular space] + ATP [cytosol] + H2O [cytosol] → ADP [cytosol] + Gly-Cys [cytosol] + Phosphate [cytosol] | several | 3.A.1.5.- | peg_1509 or peg_1508 or peg_1565 or peg_1873 or peg_1876 or peg_2415 or peg_1644 or peg_1643 or peg_1874 or peg_1507 or peg_2417 | -
rxn12849: Gly-Leu ABC transporters | ATP [cytosol] + Gly-Leu [extracellular space] + H2O [cytosol] → ADP [cytosol] + Gly-Leu [cytosol] + Phosphate [cytosol] | several | 3.A.1.5.- | peg_1509 or peg_1508 or peg_1565 or peg_1873 or peg_1876 or peg_2415 or peg_1644 or peg_1643 or peg_1874 or peg_1507 or peg_2417 | -
rxn05506: Arsenate transporter | Arsenate [cytosol] → Arsenate [extracellular space] | several | - | peg_1512 | -
rxn10043: cytochrome-c oxidase (H+/e- = 2) | 6 H+ [cytosol] + 2 Cytochrome c2+ [cytosol] + 0.5 O2 [cytosol] ⇌ 4 H+ [extracellular space] + 2 Cytochrome c3+ [cytosol] + H2O [cytosol] | several | 1.9.3.1 | peg_1477 or peg_1476 or peg_1475 or peg_1478 or peg_1318 | -
rxn05552: ethanesulfonate transport via ABC system | ATP [cytosol] + H2O [cytosol] + ethanesulfonate [extracellular space] → ADP [cytosol] + Phosphate [cytosol] + H+ [cytosol] + ethanesulfonate [cytosol] | several | - | peg_1582 and peg_1592 and peg_1580 | -
rxn05319: H2Ot5 | H2O [cytosol] → H2O [extracellular space] | several | - | none (spontaneous) | -
rxn05313: PIt8 | Phosphate [extracellular space] + 3 Na+ [extracellular space] ⇌ 3 Na+ [cytosol] + Phosphate [cytosol] | several | 2.A.58.-.- | peg_1746 | -
rxn05555: iron (II) transport via ABC system | Fe2+ [extracellular space] + ATP [cytosol] + H2O [cytosol] → Fe2+ [cytosol] + ADP [cytosol] + Phosphate [cytosol] + H+ [cytosol] | several | - | UNIVERSAL | -
rxn05315: ZN2t4 | K+ [extracellular space] + H+ [extracellular space] + Zn2+ [cytosol] ⇌ H+ [cytosol] + K+ [cytosol] + Zn2+ [extracellular space] | several | - | peg_409 or peg_1832 | -
rxn05585: hexanesulfonate transport via ABC system | ATP [cytosol] + hexanesulfonate [extracellular space] + H2O [cytosol] → ADP [cytosol] + Phosphate [cytosol] + H+ [cytosol] + hexanesulfonate [cytosol] | several | - | peg_1582 and peg_1592 and peg_1580 | -
rxn05526: chromate transport out via proton antiport | H+ [extracellular space] + chromate [cytosol] ⇌ H+ [cytosol] + chromate [extracellular space] | several | 2.A.51.-.- | peg_2470 | -
rxn05516: cadmium transport out via ABC system | Cd2+ [cytosol] + ATP [cytosol] + H2O [cytosol] → Cd2+ [extracellular space] + ADP [cytosol] + Phosphate [cytosol] + H+ [cytosol] | several | 3.6.3.3, 3.6.3.46, 3.A.3.-.- | peg_954 or peg_2580 or peg_1109 | -
rxn05517: cadminum transport out via antiport | K+ [extracellular space] + Cd2+ [cytosol] + H+ [extracellular space] ⇌ Cd2+ [extracellular space] + H+ [cytosol] + K+ [cytosol] | several | - | peg_409 or peg_1832 | -
rxn05512: butanesulfonate transport via ABC system | ATP [cytosol] + H2O [cytosol] + butanesulfonate [extracellular space] → ADP [cytosol] + Phosphate [cytosol] + H+ [cytosol] + butanesulfonate [cytosol] | several | - | peg_1582 and peg_1592 and peg_1580 | -
rxn05540: Dipeptide transport via ABC system (ala-gln) | Ala-Gln [extracellular space] + ATP [cytosol] + H2O [cytosol] → Ala-Gln [cytosol] + ADP [cytosol] + Phosphate [cytosol] + H+ [cytosol] | several | 3.6.3.23, 3.A.1.5.- | peg_1509 or peg_1508 or peg_1565 or peg_1873 or peg_1876 or peg_2415 or peg_1644 or peg_1643 or peg_1874 or peg_1507 or peg_2417 | -
rxn05541: Dipeptide transport via ABC system (ala-glu) | ATP [cytosol] + ala-L-glu-L [extracellular space] + H2O [cytosol] → ala-L-glu-L [cytosol] + ADP [cytosol] + Phosphate [cytosol] + H+ [cytosol] | several | 3.A.1.5.- | peg_1509 or peg_1508 or peg_1565 or peg_1873 or peg_1876 or peg_2415 or peg_1644 or peg_1643 or peg_1874 or peg_1507 or peg_2417 | -
rxn05542: Dipeptide transport via ABC system (ala-gly) | L-alanylglycine [extracellular space] + ATP [cytosol] + H2O [cytosol] → ADP [cytosol] + L-alanylglycine [cytosol] + Phosphate [cytosol] + H+ [cytosol] | several | 3.6.3.23, 3.A.1.5.- | peg_1509 or peg_1508 or peg_1565 or peg_1873 or peg_1876 or peg_2415 or peg_1644 or peg_1643 or peg_1874 or peg_1507 or peg_2417 | -
rxn05543: Dipeptide transport via ABC system (ala-his) | Ala-His [extracellular space] + ATP [cytosol] + H2O [cytosol] → ADP [cytosol] + Ala-His [cytosol] + Phosphate [cytosol] + H+ [cytosol] | several | 3.6.3.23, 3.A.1.5.- | peg_1509 or peg_1508 or peg_1565 or peg_1873 or peg_1876 or peg_2415 or peg_1644 or peg_1643 or peg_1874 or peg_1507 or peg_2417 | -
rxn05544: Dipeptide transport via ABC system (ala-leu) | Ala-Leu [extracellular space] + ATP [cytosol] + H2O [cytosol] → Ala-Leu [cytosol] + ADP [cytosol] + Phosphate [cytosol] + H+ [cytosol] | several | 3.6.3.23, 3.A.1.5.- | peg_1509 or peg_1508 or peg_1565 or peg_1873 or peg_1876 or peg_2415 or peg_1644 or peg_1643 or peg_1874 or peg_1507 or peg_2417 | -
rxn05545: Dipeptide transport via ABC system (ala-thr) | ATP [cytosol] + ala-L-Thr-L [extracellular space] + H2O [cytosol] → ADP [cytosol] + Phosphate [cytosol] + H+ [cytosol] + ala-L-Thr-L [cytosol] | several | 3.A.1.5.- | peg_1509 or peg_1508 or peg_1565 or peg_1873 or peg_1876 or peg_2415 or peg_1644 or peg_1643 or peg_1874 or peg_1507 or peg_2417 | -
rxn05546: Dipeptide transport via ABC system (gly-asn) | gly-asn-L [extracellular space] + ATP [cytosol] + H2O [cytosol] → ADP [cytosol] + Phosphate [cytosol] + gly-asn-L [cytosol] + H+ [cytosol] | several | 3.A.1.5.- | peg_1509 or peg_1508 or peg_1565 or peg_1873 or peg_1876 or peg_2415 or peg_1644 or peg_1643 or peg_1874 or peg_1507 or peg_2417 | -
rxn05305: LYSt3r | H+ [extracellular space] + L-Lysine [cytosol] ⇌ H+ [cytosol] + L-Lysine [extracellular space] | several | - | peg_1392 | -
rxn05547: Dipeptide transport via ABC system (gly-gln) | ATP [cytosol] + Gly-Gln [extracellular space] + H2O [cytosol] → ADP [cytosol] + Gly-Gln [cytosol] + Phosphate [cytosol] + H+ [cytosol] | several | 3.6.3.23, 3.A.1.5.- | peg_1509 or peg_1508 or peg_1565 or peg_1873 or peg_1876 or peg_2415 or peg_1644 or peg_1643 or peg_1874 or peg_1507 or peg_2417 | -
rxn05537: Dipeptide transport via ABC system (gly-asp) | gly-asp-L [extracellular space] + ATP [cytosol] + H2O [cytosol] → ADP [cytosol] + gly-asp-L [cytosol] + Phosphate [cytosol] + H+ [cytosol] | several | 3.6.3.23 | peg_1509 or peg_1508 or peg_1565 or peg_1873 or peg_1876 or peg_2415 or peg_1644 or peg_1643 or peg_1874 or peg_1507 or peg_2417 | -
rxn05538: Dipeptide transport via ABC system (gly-pro-L) | gly-pro-L [extracellular space] + ATP [cytosol] + H2O [cytosol] → gly-pro-L [cytosol] + ADP [cytosol] + Phosphate [cytosol] + H+ [cytosol] | several | 3.A.1.5.- | peg_1509 or peg_1508 or peg_1565 or peg_1873 or peg_1876 or peg_2415 or peg_1644 or peg_1643 or peg_1874 or peg_1507 or peg_2417 | -
rxn05539: Dipeptide transport via ABC system (cgly) | ATP [cytosol] + Cys-Gly [extracellular space] + H2O [cytosol] → Cys-Gly [cytosol] + ADP [cytosol] + Phosphate [cytosol] + H+ [cytosol] | several | 3.6.3.23, 3.A.1.5.- | peg_1509 or peg_1508 or peg_1565 or peg_1873 or peg_1876 or peg_2415 or peg_1644 or peg_1643 or peg_1874 or peg_1507 or peg_2417 | -
rxn05533: Dipeptide transport via ABC system (ala-asp) | ala-L-asp-L [extracellular space] + ATP [cytosol] + H2O [cytosol] → ADP [cytosol] + Phosphate [cytosol] + H+ [cytosol] + ala-L-asp-L [cytosol] | several | 3.6.3.23, 3.A.1.5.- | peg_1509 or peg_1508 or peg_1565 or peg_1873 or peg_1876 or peg_2415 or peg_1644 or peg_1643 or peg_1874 or peg_1507 or peg_2417 | -
rxn05534: Dipeptide transport via ABC system (gly-glu) | ATP [cytosol] + gly-glu-L [extracellular space] + H2O [cytosol] → ADP [cytosol] + Phosphate [cytosol] + gly-glu-L [cytosol] + H+ [cytosol] | several | - | peg_1509 or peg_1508 or peg_1565 or peg_1873 or peg_1876 or peg_2415 or peg_1644 or peg_1643 or peg_1874 or peg_1507 or peg_2417 | -
rxn05535: Dipeptide transport via ABC system (gly-met) | Gly-Met [extracellular space] + ATP [cytosol] + H2O [cytosol] → ADP [cytosol] + Gly-Met [cytosol] + Phosphate [cytosol] + H+ [cytosol] | several | 3.6.3.23, 3.A.1.5.- | peg_1509 or peg_1508 or peg_1565 or peg_1873 or peg_1876 or peg_2415 or peg_1644 or peg_1643 or peg_1874 or peg_1507 or peg_2417 | -
rxn05536: Dipeptide transport via ABC system (met-ala) | ATP [cytosol] + met-L-ala-L [extracellular space] + H2O [cytosol] → ADP [cytosol] + Phosphate [cytosol] + H+ [cytosol] + met-L-ala-L [cytosol] | several | 3.A.1.5.- | peg_1509 or peg_1508 or peg_1565 or peg_1873 or peg_1876 or peg_2415 or peg_1644 or peg_1643 or peg_1874 or peg_1507 or peg_2417 | -
rxn10481: Copper transport via ABC system | ATP [cytosol] + Cu2+ [extracellular space] + H2O [cytosol] → ADP [cytosol] + Cu2+ [cytosol] + Phosphate [cytosol] + H+ [cytosol] | several | - | peg_954 or peg_638 or peg_2580 or peg_1109 | -
rxn05528: Copper export via ATPase | Cu2+ [cytosol] + ATP [cytosol] + H2O [cytosol] → ADP [cytosol] + Phosphate [cytosol] + Cu2+ [extracellular space] + H+ [cytosol] | several | 3.6.3.-, 3.6.3.4, 3.A.3.-.- | peg_954 or peg_638 or peg_2580 or peg_1109 | -